Reactions with no subsystem in Staphylococcus aureus subsp. aureus MW2 (part 1 of 5)
Subsystem of Staphylococcus aureus subsp. aureus MW2 SEED model (ModelSEED/ProjectNotebooks), a genome-scale metabolic model of Staphylococcus aureus subsp. aureus MW2. It holds 576 reactions and 357 genes.

1. Lysophospholipase L2 (2-acylglycerophosphoglycerol, n-C18:1), EC 3.1.1.5
   H2O + 2-Acyl-sn-glycero-3-phosphoglycerol octadec-11-enoyl <-> H+ + Glycerophosphoglycerol + octadecenoate  (cytosol)
   Genes: (peg.1185) or (peg.1706)

2. Lysophospholipase L2 (2-acylglycerophosphoglycerol, n-C18:0), EC 3.1.1.5
   H2O + 2-Acyl-sn-glycero-3-phosphoglycerol octadecanoyl <-> H+ + Glycerophosphoglycerol + ocdca_C18H35O2  (cytosol)
   Genes: (peg.1185) or (peg.1706)

3. Lysophospholipase L1 (2-acylglycerophosphoglycerol, n-C12:0) (periplasm), EC 3.1.1.5
   H2O + 1-Acyl-sn-glycero-3-phosphoglycerol dodecanoyl <-> H+ + ddca + Glycerophosphoglycerol  (cytosol)
   Genes: (peg.1185) or (peg.1706)

4. Lysophospholipase L1 (2-acylglycerophosphoethanolamine, n-C12:0) (periplasm), EC 3.1.1.5
   H2O + 1-Acyl-sn-glycero-3-phosphoethanolamine dodecanoyl <-> H+ + Glycerophosphoethanolamine + ddca  (cytosol)
   Genes: (peg.1185) or (peg.1706)

5. Lysophospholipase L2 (2-acylglycerophosphoethanolamine, n-C16:1), EC 3.1.1.5
   H2O + 2-Acyl-sn-glycero-3-phosphoethanolamine hexadec-9-enoyl <-> H+ + Glycerophosphoethanolamine + hexadecenoate  (cytosol)
   Genes: (peg.1185) or (peg.1706)

6. Lysophospholipase L1 (2-acylglycerophosphoethanolamine, n-C16:1) (periplasm), EC 3.1.1.5
   H2O + 1-Acyl-sn-glycero-3-phosphoethanolamine hexadec-9-enoyl <-> H+ + Glycerophosphoethanolamine + hexadecenoate  (cytosol)
   Genes: (peg.1185) or (peg.1706)

7. Lysophospholipase L1 (2-acylglycerophosphoethanolamine, n-C18:1) (periplasm), EC 3.1.1.5
   H2O + L-2-Lysophosphatidylethanolamine <-> H+ + Glycerophosphoethanolamine + octadecenoate  (cytosol)
   Genes: (peg.1185) or (peg.1706)

8. Lysophospholipase L2 (2-acylglycerophosphoethanolamine, n-C18:1), EC 3.1.1.5
   H2O + 2-Acyl-sn-glycero-3-phosphoethanolamine octadec-11-enoyl <-> H+ + Glycerophosphoethanolamine + octadecenoate  (cytosol)
   Genes: (peg.1185) or (peg.1706)

9. Lysophospholipase L1 (2-acylglycerophosphoethanolamine, n-C14:1) (periplasm), EC 3.1.1.5
   H2O + 1-Acyl-sn-glycero-3-phosphoethanolamine tetradec-7-enoyl <-> H+ + Glycerophosphoethanolamine + tetradecenoate  (cytosol)
   Genes: (peg.1185) or (peg.1706)

10. Lysophospholipase L2 (2-acylglycerophosphoethanolamine, n-C14:1), EC 3.1.1.5
   H2O + 2-Acyl-sn-glycero-3-phosphoethanolamine tetradec-7-enoyl <-> H+ + Glycerophosphoethanolamine + tetradecenoate  (cytosol)
   Genes: (peg.1185) or (peg.1706)

11. Lysophospholipase L2 (2-acylglycerophosphoethanolamine, n-C18:0), EC 3.1.1.5
   H2O + 2-Acyl-sn-glycero-3-phosphoethanolamine (n-C18:0) <-> H+ + Glycerophosphoethanolamine + ocdca_C18H35O2  (cytosol)
   Genes: (peg.1185) or (peg.1706)

12. Lysophospholipase L1 (2-acylglycerophosphoethanolamine, n-C16:0) (periplasm), EC 3.1.1.5
   H2O + 1-Acyl-sn-glycero-3-phosphoethanolamine hexadecanoyl <-> H+ + Palmitate + Glycerophosphoethanolamine  (cytosol)
   Genes: (peg.1185) or (peg.1706)

13. Lysophospholipase L1 (2-acylglycerophosphoglycerol, n-C16:0) (periplasm), EC 3.1.1.5
   H2O + 1-Acyl-sn-glycero-3-phosphoglycerol hexadecanoyl <-> H+ + Palmitate + Glycerophosphoglycerol  (cytosol)
   Genes: (peg.1185) or (peg.1706)

14. Lysophospholipase L2 (2-acylglycerophosphotidate, n-C16:0), EC 3.1.1.5
   H2O + 2-hexadecanoyl-sn-glycerol 3-phosphate <-> H+ + Glycerol-3-phosphate + Palmitate  (cytosol)
   Genes: (peg.1185) or (peg.1706)

15. Lysophospholipase L1 (2-acylglycerophosphotidate, n-C16:1) (periplasm), EC 3.1.1.5
   H2O + 1-hexadec-9-enoyl-sn-glycerol 3-phosphate <-> H+ + Glycerol-3-phosphate + hexadecenoate  (cytosol)
   Genes: (peg.1185) or (peg.1706)

16. Lysophospholipase L2 (2-acylglycerophosphotidate, n-C18:1), EC 3.1.1.5
   H2O + 2-octadec-11-enoyl-sn-glycerol 3-phosphate <-> H+ + Glycerol-3-phosphate + octadecenoate  (cytosol)
   Genes: (peg.1185) or (peg.1706)

17. Phosphatidylglycerol synthase (n-C18:0), EC 2.7.8.5
   Glycerol-3-phosphate + CDP-1,2-dioctadecanoylglycerol <-> CMP + Phosphatidylglycerophosphate dioctadecanoyl  (cytosol)
   Genes: peg.1166

18. Lysophospholipase L1 (2-acylglycerophosphotidate, n-C18:0) (periplasm), EC 3.1.1.5
   H2O + 1-octadecanoyl-sn-glycerol 3-phosphate <-> H+ + Glycerol-3-phosphate + ocdca_C18H35O2  (cytosol)
   Genes: (peg.1185) or (peg.1706)

19. glycerol-3-phosphate acyltransferase (C14:0), EC 2.3.1.15
   Glycerol-3-phosphate + Myristoyl-ACP -> ACP + 1-tetradecanoyl-sn-glycerol 3-phosphate  (cytosol)
   Genes: peg.1240 and peg.1112

20. 2-methylpropionyl-CoA:[acyl-carrier-protein] transferase, EC 2.3.1.0
   Isobutyryl-CoA + ACP <-> CoA + isobutyryl-ACP  (cytosol)
   Genes: peg.1113

21. 2-methylpropionyl-ACP:malonyl-[acyl-carrier-protein] C-acyltransferase (decarboxylating), EC 2.3.1.0
   H+ + Malonyl-acyl-carrierprotein- + isobutyryl-ACP -> CO2 + ACP + 4-methyl-3-oxo-pentanoyl-ACP  (cytosol)
   Genes: peg.865 and peg.865 and peg.866

22. 3-methylbutanoyl-CoA:[acyl-carrier-protein] transferase, EC 2.3.1.0
   Isovaleryl-CoA + ACP <-> CoA + isovaleryl-ACP  (cytosol)
   Genes: peg.1113

23. 3-methylbutanoyl-ACP:malonyl-[acyl-carrier-protein] C-acyltransferase (decarboxylating), EC 2.3.1.0
   H+ + Malonyl-acyl-carrierprotein- + isovaleryl-ACP -> CO2 + ACP + 5-methyl-3-oxo-hexanoyl-ACP  (cytosol)
   Genes: peg.865 and peg.865 and peg.866

24. 14-methyl-pentadecanoyl-ACP:[acyl-carrier-protein] transferase, EC 2.3.1.0
   CoA + 14-methyl-pentadecanoyl-ACP <-> fa6coa + ACP  (cytosol)
   Genes: peg.1113

25. isohexadecanoyl-1-acylglycerol-3-phosphate O-acyltransferase, EC 2.3.1.51
   fa6coa + 1-isohexadecanoyl-sn-glycerol 3-phosphate -> CoA + 1,2-diisohexadecanoyl-sn-glycerol 3-phosphate  (cytosol)
   Genes: peg.1669

26. isohexadecanoyl-phosphatidate cytidylyltransferase, EC 2.7.7.41
   CTP + 1,2-diisohexadecanoyl-sn-glycerol 3-phosphate <-> PPi + CDP-1,2-diisohexadecanoylglycerol  (cytosol)
   Genes: peg.1144

27. isohexadecanoyl-CDPdiacylglycerol:sn-glycerol-3-phosphate 3-phosphatidyltransferase, EC 2.7.8.5
   Glycerol-3-phosphate + CDP-1,2-diisohexadecanoylglycerol <-> CMP + Diisohexadecanoylphosphatidylglycerophosphate  (cytosol)
   Genes: peg.1166

28. isohexadecanoyl-Diacylglycerol kinase, EC 2.7.1.107
   ATP + 1,2-Diisohexadecanoyl-sn-glycerol <-> ADP + 1,2-diisohexadecanoyl-sn-glycerol 3-phosphate  (cytosol)
   Genes: peg.1521

29. isohexadecanoyl-glycerol-3-phosphate O-acyltransferase, EC 2.3.1.15
   Glycerol-3-phosphate + fa6coa -> CoA + 1-isohexadecanoyl-sn-glycerol 3-phosphate  (cytosol)
   Genes: peg.1240 and peg.1112

30. 12-methyl-tridecanoyl-ACP:[acyl-carrier-protein] transferase, EC 2.3.1.0
   CoA + 12-methyl-tridecanoyl-ACP <-> fa1coa + ACP  (cytosol)
   Genes: peg.1113

31. isotetradecanoyl-glycerol-3-phosphate O-acyltransferase, EC 2.3.1.15
   Glycerol-3-phosphate + fa1coa -> CoA + 1-isotetradecanoyl-sn-glycerol 3-phosphate  (cytosol)
   Genes: peg.1240 and peg.1112

32. isotetradecanoyl-1-acylglycerol-3-phosphate O-acyltransferase, EC 2.3.1.51
   fa1coa + 1-isotetradecanoyl-sn-glycerol 3-phosphate -> CoA + 1,2-diisotetradecanoyl-sn-glycerol 3-phosphate  (cytosol)
   Genes: peg.1669

33. isotetradecanoyl-Diacylglycerol kinase, EC 2.7.1.107
   ATP + 1,2-Diisotetradecanoyl-sn-glycerol <-> ADP + 1,2-diisotetradecanoyl-sn-glycerol 3-phosphate  (cytosol)
   Genes: peg.1521

34. isotetradecanoyl-phosphatidate cytidylyltransferase, EC 2.7.7.41
   CTP + 1,2-diisotetradecanoyl-sn-glycerol 3-phosphate <-> PPi + CDP-1,2-diisotetradecanoylglycerol  (cytosol)
   Genes: peg.1144

35. isotetradecanoyl-CDPdiacylglycerol:sn-glycerol-3-phosphate 3-phosphatidyltransferase, EC 2.7.8.5
   Glycerol-3-phosphate + CDP-1,2-diisotetradecanoylglycerol <-> CMP + Diisotetradecanoylphosphatidylglycerophosphate  (cytosol)
   Genes: peg.1166

36. hexadecanoyl-ACP:[acyl-carrier-protein] transferase, EC 2.3.1.2
   CoA + hexadecanoyl-acp <-> Palmitoyl-CoA + ACP  (cytosol)
   Genes: peg.1113

37. palmitoyl-glycerol-3-phosphate O-acyltransferase, EC 2.3.1.15
   Glycerol-3-phosphate + Palmitoyl-CoA -> CoA + 1-hexadecanoyl-sn-glycerol 3-phosphate  (cytosol)
   Genes: peg.1240 and peg.1112

38. Lysophospholipase L1 (2-acylglycerophosphotidate, n-C16:0) (periplasm), EC 3.1.1.5
   H2O + 1-hexadecanoyl-sn-glycerol 3-phosphate <-> H+ + Glycerol-3-phosphate + Palmitate  (cytosol)
   Genes: (peg.1185) or (peg.1706)

39. Lysophospholipase L2 (2-acylglycerophosphotidate, n-C14:0), EC 3.1.1.5
   H2O + 2-tetradecanoyl-sn-glycerol 3-phosphate <-> H+ + Glycerol-3-phosphate + Myristic acid  (cytosol)
   Genes: (peg.1185) or (peg.1706)

40. isoheptadecanoyl-CDPdiacylglycerol:sn-glycerol-3-phosphate 3-phosphatidyltransferase, EC 2.7.8.5
   Glycerol-3-phosphate + CDP-1,2-diisoheptadecanoylglycerol <-> CMP + Diisoheptadecanoylphosphatidylglycerophosphate  (cytosol)
   Genes: peg.1166

41. isoheptadecanoyl-Phosphatidylglycerophosphate phosphohydrolase, EC 3.1.3.27
   H2O + Diisoheptadecanoylphosphatidylglycerophosphate -> Phosphate + H+ + Diisoheptadecanoylphosphatidylglycerol  (cytosol)
   Genes: INITIAL GAP FILLING

42. isoheptadecanoyl-cardiolipin synthase
   2 Diisoheptadecanoylphosphatidylglycerol <-> Glycerol + Isoheptadecanoylcardiolipin (B. subtilis)  (cytosol)
   Genes: (peg.2011) or (peg.1205)

43. isohexadecanoyl-cardiolipin synthase
   2 Diisohexadecanoylphosphatidylglycerol <-> Glycerol + Isohexadecanoylcardiolipin (B. subtilis)  (cytosol)
   Genes: (peg.2011) or (peg.1205)

44. isopentadecanoyl-cardiolipin synthase
   2 Diisopentadecanoylphosphatidylglycerol <-> Glycerol + Isopentadecanoylcardiolipin (B. subtilis)  (cytosol)
   Genes: (peg.2011) or (peg.1205)

45. isotetradecanoyl-cardiolipin synthase
   2 Diisotetradecanoylphosphatidylglycerol <-> Glycerol + Isotetradecanoylcardiolipin (B. subtilis)  (cytosol)
   Genes: (peg.2011) or (peg.1205)

46. palmitoyl-cardiolipin synthase
   2 Phosphatidylglycerol dihexadecanoyl <-> Glycerol + Palmitoylcardiolipin (B. subtilis)  (cytosol)
   Genes: (peg.2011) or (peg.1205)

47. Glycerophosphodiester phosphodiesterase (Glycerophosphoglycerol), EC 3.1.4.46
   H2O + Glycerophosphoglycerol <-> Glycerol-3-phosphate + Glycerol  (cytosol)
   Genes: (peg.1663) or (peg.841) or (peg.204)

48. isopentadecanoyl-glycerol-3-phosphate O-acyltransferase, EC 2.3.1.15
   Glycerol-3-phosphate + fa3coa -> CoA + 1-isopentadecanoyl-sn-glycerol 3-phosphate  (cytosol)
   Genes: peg.1240 and peg.1112

49. isopentadecanoyl-1-acylglycerol-3-phosphate O-acyltransferase, EC 2.3.1.51
   fa3coa + 1-isopentadecanoyl-sn-glycerol 3-phosphate -> CoA + 1,2-diisopentadecanoyl-sn-glycerol 3-phosphate  (cytosol)
   Genes: peg.1669

50. isopentadecanoyl-phosphatidate cytidylyltransferase, EC 2.7.7.41
   CTP + 1,2-diisopentadecanoyl-sn-glycerol 3-phosphate <-> PPi + CDP-1,2-diisopentadecanoylglycerol  (cytosol)
   Genes: peg.1144

51. isopentadecanoyl-CDPdiacylglycerol:sn-glycerol-3-phosphate 3-phosphatidyltransferase, EC 2.7.8.5
   Glycerol-3-phosphate + CDP-1,2-diisopentadecanoylglycerol <-> CMP + Diisopentadecanoylphosphatidylglycerophosphate  (cytosol)
   Genes: peg.1166

52. isopentadecanoyl-Diacylglycerol kinase, EC 2.7.1.107
   ATP + 1,2-Diisopentadecanoyl-sn-glycerol <-> ADP + 1,2-diisopentadecanoyl-sn-glycerol 3-phosphate  (cytosol)
   Genes: peg.1521

53. Phosphatidylglycerol synthase (n-C12:0), EC 2.7.8.5
   Glycerol-3-phosphate + CDP-1,2-didodecanoylglycerol <-> CMP + Phosphatidylglycerophosphate didodecanoyl  (cytosol)
   Genes: peg.1166

54. anteisoheptadecanoyl-glycerol-3-phosphate O-acyltransferase, EC 2.3.1.15
   Glycerol-3-phosphate + fa12coa -> CoA + 1-anteisoheptadecanoyl-sn-glycerol 3-phosphate  (cytosol)
   Genes: peg.1240 and peg.1112

55. anteisoheptadecanoyl-1-acylglycerol-3-phosphate O-acyltransferase, EC 2.3.1.51
   fa12coa + 1-anteisoheptadecanoyl-sn-glycerol 3-phosphate -> CoA + 1,2-dianteisoheptadecanoyl-sn-glycerol 3-phosphate  (cytosol)
   Genes: peg.1669

56. anteisoheptadecanoyl-phosphatidate cytidylyltransferase, EC 2.7.7.41
   CTP + 1,2-dianteisoheptadecanoyl-sn-glycerol 3-phosphate <-> PPi + CDP-1,2-dianteisoheptadecanoylglycerol  (cytosol)
   Genes: peg.1144

57. anteisoheptadecanoyl-CDPdiacylglycerol-serine O-phosphatidyltransferase, EC 2.7.8.8
   L-Serine + CDP-1,2-dianteisoheptadecanoylglycerol -> CMP + H+ + Dianteisoheptadecanoylphosphatidylserine  (cytosol)
   Genes: INITIAL GAP FILLING

58. anteisoheptadecanoyl-phosphatidylserine decarboxylase, EC 4.1.1.65
   2 H+ + Dianteisoheptadecanoylphosphatidylserine <-> CO2 + Dianteisoheptadecanoylphosphatidylethanolamine  (cytosol)
   Genes: INITIAL GAP FILLING

59. Biomass
   40 H2O + 2.09e-06 ATP + 1.59e-06 NAD + 1.42e-06 NADP + 1.38e-06 CoA + 5.97e-06 PPi + 1.34e-06 FAD + 4.27e-06 Pyridoxal phosphate + 2.63e-06 S-Adenosyl-L-methionine + 3.04e-06 AMP + 1.71e-06 Heme + 1.911e-05 Mn2+ + 2.38e-06 GDP + 1.644e-05 Zn2+ + 2.02e-06 GTP + 3.43e-06 GSH + 3.26e-06 CMP + 1.095e-05 Sulfate + 2.19e-06 CTP + 2.48e-06 TPP + 1.668e-05 Cu2+ + 2.628e-05 Ca2+ + 2.37e-06 Tetrahydrofolate + 2.62e-06 CDP + 3.003e-05 Cl- + 1.168e-05 Putrescine + 2.9e-06 GMP + 1.781e-05 Co2+ + 6.7e-07 Calomide + 2.23e-06 10-Formyltetrahydrofolate + 2.695e-05 K+ + 2.8e-06 Riboflavin + 4.379e-05 Mg + 7.1e-06 Spermidine + 2.3e-06 5-Methyltetrahydrofolate + 1.16e-06 Siroheme + 1.14e-06 Bactoprenyl diphosphate + 1.877e-05 Fe2+ + 1.877e-05 fe3 + 1.26e-06 hemeO + 1.12e-06 tcam + 0.026 DNA + 0.0655 mRNA + 0.528 Protein + 2.94e-06 ACP + 1.46e-06 2-Demethylmenaquinone 8 + 1.46e-06 Menaquinone 8 + 1.13e-05 phosphatidylethanolamine dioctadecanoyl + 1.09e-05 Phosphatidylglycerol dioctadecanoyl + 1.44e-06 Ubiquinone-8 + 1.63e-06 Heme D + 7.56e-06 Peptidoglycan polymer (n subunits) + 1.79e-06 glycerol teichoic acid (n=45), linked, unsubstituted + 1.3e-06 glycerol teichoic acid (n=45), linked, D-ala substituted + 9.57e-07 glycerol teichoic acid (n=45), linked, glucose substituted + 1.17e-05 Diisoheptadecanoylphosphatidylethanolamine + 1.17e-05 Dianteisoheptadecanoylphosphatidylethanolamine + 1.13e-05 Diisoheptadecanoylphosphatidylglycerol + 1.13e-05 Dianteisoheptadecanoylphosphatidylglycerol + 3.24e-06 Stearoyllipoteichoic acid (n=24), linked, unsubstituted + 3.26e-06 Isoheptadecanoyllipoteichoic acid (n=24), linked, unsubstituted + 3.26e-06 Anteisoheptadecanoyllipoteichoic acid (n=24), linked, unsubstituted + 1.76e-06 Stearoyllipoteichoic acid (n=24), linked, glucose substituted + 1.77e-06 Isoheptadecanoyllipoteichoic acid (n=24), linked, glucose substituted + 1.77e-06 Anteisoheptadecanoyllipoteichoic acid (n=24), linked, glucose substituted + 1.58e-06 Stearoyllipoteichoic acid (n=24), linked, N-acetyl-D-glucosamine + 1.58e-06 Isoheptadecanoyllipoteichoic acid (n=24), linked, N-acetyl-D-glucosamine + 1.58e-06 Anteisoheptadecanoyllipoteichoic acid (n=24), linked, N-acetyl-D-glucosamine + 2.37e-06 Stearoyllipoteichoic acid (n=24), linked, D-alanine substituted + 2.38e-06 Isoheptadecanoyllipoteichoic acid (n=24), linked, D-alanine substituted + 2.38e-06 Anteisoheptadecanoyllipoteichoic acid (n=24), linked, D-alanine substituted + 5.78e-06 Stearoylcardiolipin (B. subtilis) + 6.01e-06 Isoheptadecanoylcardiolipin (B. subtilis) + 6.01e-06 Anteisoheptadecanoylcardiolipin (B. subtilis) <-> 40 ADP + 40 Phosphate + 40 H+ + 6.7e-07 Dimethylbenzimidazole + 6.7e-07 Cobinamide + Biomass + 2.94e-06 apo-ACP + 1.1607e-05 Peptidoglycan polymer (n-1 subunits)  (cytosol)
   Genes: GRAM POSITIVE BOF

60. Teichoic acid (glucose substituted) export, EC 3.6.3.40
   Prenol-45n teichoic acid-glucose substituted + Peptidoglycan polymer (n-1 subunits) <-> Undecaprenylphosphate + glycerol teichoic acid (n=45), linked, glucose substituted  (cytosol)
   Genes: (peg.1810 and peg.1811 and peg.1810) or (peg.599 and peg.1810) or (peg.1810 and peg.1811 and peg.599 and peg.600) or (peg.599 and peg.599 and peg.600)

61. UDPMurAc(oyl-L-Ala-D-gamma-Glu-L-Lys-D-Ala-D-Ala):undecaprenyl-, EC 2.7.8.13
   Undecaprenylphosphate + UDP-N-acetylmuramoyl-L-alanyl-D-glutamyl-6-carboxy-L-lysyl-D-alanyl- D-alanine <-> UMP + Undecaprenyl-diphospho-N-acetylmuramoyl-L-alanyl-D-glutamyl-meso-2-6-diaminopimeloyl-D-alanyl-D-alanine  (cytosol)
   Genes: peg.1065

62. dCTP:uridine 5'-phosphotransferase, EC 2.7.1.48
   Uridine + dCTP <-> UMP + dCDP  (cytosol)
   Genes: peg.1561

63. dGTP:uridine 5'-phosphotransferase, EC 2.7.1.48
   dGTP + Uridine <-> UMP + dGDP  (cytosol)
   Genes: peg.1561

64. ITP:uridine 5'-phosphotransferase, EC 2.7.1.48
   ITP + Uridine <-> IDP + UMP  (cytosol)
   Genes: peg.1561

65. ITP:cytidine 5'-phosphotransferase, EC 2.7.1.48
   ITP + Cytidine <-> CMP + IDP  (cytosol)
   Genes: peg.1561

66. UTP:uridine 5'-phosphotransferase, EC 2.7.1.48
   UTP + Uridine <-> UDP + UMP  (cytosol)
   Genes: peg.1561

67. dUTP:uridine 5'-phosphotransferase, EC 2.7.1.48
   Uridine + dUTP <-> UMP + dUDP  (cytosol)
   Genes: peg.1561

68. dATP:uridine 5'-phosphotransferase, EC 2.7.1.48
   dATP + Uridine <-> UMP + dADP  (cytosol)
   Genes: peg.1561

69. UDPMurAc(oyl-L-Ala-D-gamma-Glu-L-Lys-D-Ala-D-Ala):undecaprenyl-, EC 2.7.8.13
   Undecaprenylphosphate + UDPMurAc(oyl-L-Ala-D-gamma-Glu-L-Lys-D-Ala-D-Ala) <-> UMP + MurAc(oyl-L-Ala-D-gamma-Glu-L-Lys-D-Ala-D-Ala)-diphospho- undecaprenol  (cytosol)
   Genes: peg.1065

70. dTTP:uridine 5'-phosphotransferase, EC 2.7.1.48
   Uridine + TTP <-> UMP + dTDP  (cytosol)
   Genes: peg.1561

71. ATP:uridine 5'-phosphotransferase, EC 2.7.1.48
   ATP + Uridine <-> ADP + UMP  (cytosol)
   Genes: peg.1561

72. UDP-N-acetylglucosamine:undecaprenylphosphate N-acetylglucosamine -1-phosphate transferase, EC 2.7.8.33
   UDP-N-acetylglucosamine + Undecaprenylphosphate <-> UMP + Undecaprenyl diphospho N-acetyl-glucosamine  (cytosol)
   Genes: peg.709

73. GTP:uridine 5'-phosphotransferase, EC 2.7.1.48
   GTP + Uridine <-> GDP + UMP  (cytosol)
   Genes: peg.1561

74. UDP-N-acetyl-D-mannosamine:N-acetyl-beta-D-, EC 2.4.1.187
   UDP-N-acetyl-D-mannosamine + Undecaprenyl diphospho N-acetyl-glucosamine <-> UDP + N-Acetyl-beta-D-mannosaminyl-1,4-N-acetyl-D- glucosaminyldiphosphoundecaprenol  (cytosol)
   Genes: peg.598

75. CDP-glycerol:poly(glycerophosphate) glycerophosphotransferase, EC 2.7.8.12
   45 CDPglycerol + N-Acetyl-beta-D-mannosaminyl-1,4-N-acetyl-D- glucosaminyldiphosphoundecaprenol <-> 45 CMP + Prenol-45n teichoic acid  (cytosol)
   Genes: peg.601

76. Poly(glycerol-phosphate) alpha-glucosyltransferase, EC 2.4.1.52
   45 UDP-glucose + Prenol-45n teichoic acid <-> 45 UDP + Prenol-45n teichoic acid-glucose substituted  (cytosol)
   Genes: (peg.520) or (peg.919)

77. Teichoic acid (unsubstituted) export, EC 3.6.3.40
   Prenol-45n teichoic acid + Peptidoglycan polymer (n-1 subunits) <-> Undecaprenylphosphate + glycerol teichoic acid (n=45), linked, unsubstituted  (cytosol)
   Genes: (peg.1810 and peg.1811 and peg.1810) or (peg.599 and peg.1810) or (peg.1810 and peg.1811 and peg.599 and peg.600) or (peg.599 and peg.599 and peg.600)

78. Teichoic acid (D-alanine substituted) export, EC 3.6.3.40
   Prenol-45n teichoic acid-alanine substituted + Peptidoglycan polymer (n-1 subunits) <-> Undecaprenylphosphate + glycerol teichoic acid (n=45), linked, D-ala substituted  (cytosol)
   Genes: (peg.1810 and peg.1811 and peg.1810) or (peg.599 and peg.1810) or (peg.1810 and peg.1811 and peg.599 and peg.600) or (peg.599 and peg.599 and peg.600)

79. D-alanine-poly(phosphoribitol) ligase, EC 6.1.1.13
   45 ATP + 45 D-Alanine + Prenol-45n teichoic acid -> 45 PPi + 45 AMP + Prenol-45n teichoic acid-alanine substituted  (cytosol)
   Genes: peg.814 and peg.815 and peg.816 and peg.817 and peg.814 and peg.815 and peg.814 and peg.814 and peg.815 and peg.816

80. NAD kinase (dTTP), EC 2.7.1.23
   NAD + TTP <-> NADP + dTDP  (cytosol)
   Genes: peg.888

81. dTTP:cytidine 5'-phosphotransferase, EC 2.7.1.48
   TTP + Cytidine <-> CMP + dTDP  (cytosol)
   Genes: peg.1561

82. UDP-N-acetylglucosamine-N-acetylmuramyl-(pentapeptide)pyrophosphoryl-undecaprenol N-acetylglucosamine transferase, EC 2.4.1.227
   UDP-N-acetylglucosamine + MurAc(oyl-L-Ala-D-gamma-Glu-L-Lys-D-Ala-D-Ala)-diphospho- undecaprenol <-> UDP + Undecaprenyl-diphospho-N-acetylmuramoyl-(N-acetylglucosamine)-L-alanyl-gamma-D-glutamyl-L-lysyl-D-alanyl-D-alanine  (cytosol)
   Genes: peg.1307

83. Undecaprenyl-diphospho-N-acetylmuramoyl-(N-acetylglucosamine)-, EC 6.3.1.2
   ATP + NH3 + Undecaprenyl-diphospho-N-acetylmuramoyl-(N-acetylglucosamine)-L-alanyl-gamma-D-glutamyl-L-lysyl-D-alanyl-D-alanine -> ADP + Phosphate + H+ + Undecaprenyl-diphospho-N-acetylmuramoyl-(N-acetylglucosamine)-L-alanyl-D-isoglutaminyl-L-lysyl-D-alanyl-D-alanine  (cytosol)
   Genes: peg.1192

84. guanylate kinase (GMP:dATP), EC 2.7.4.8
   dATP + GMP <-> GDP + dADP  (cytosol)
   Genes: peg.1092

85. dATP:cytidine 5'-phosphotransferase, EC 2.7.1.48
   dATP + Cytidine <-> CMP + dADP  (cytosol)
   Genes: peg.1561

86. ATP:nucleoside-diphosphate phosphatransferase, EC 2.7.4.6
   ATP + dADP <-> ADP + dATP  (cytosol)
   Genes: peg.1358

87. DNA synthesis
   0.884 dATP + 0.6692 dGTP + 0.6684 dCTP + 0.8807 TTP <-> 3.1023 PPi + DNA  (cytosol)
   Genes: (peg.5 and peg.6 and peg.5 and peg.1514 and peg.1627 and peg.16 and peg.1538 and peg.1646 and peg.1117 and peg.1448 and peg.2021 and peg.439 and peg.1448 and peg.1449 and peg.1241 and peg.1 and peg.1133 and peg.1845 and peg.1846 and peg.433 and peg.1 and peg.2 and peg.1095 and peg.1362 and peg.1845 and peg.1241 and peg.1242) or (peg.5 and peg.6 and peg.5 and peg.1514 and peg.1627 and peg.16 and peg.1538 and peg.1147 and peg.1117 and peg.1448 and peg.2021 and peg.439 and peg.1448 and peg.1449 and peg.1241 and peg.1 and peg.1133 and peg.1845 and peg.1846 and peg.433 and peg.1 and peg.2 and peg.1095 and peg.1362 and peg.1845 and peg.1241 and peg.1242) or (peg.5 and peg.6 and peg.5 and peg.1514 and peg.1627 and peg.16 and peg.1538 and peg.1646 and peg.1117 and peg.1448 and peg.342 and peg.439 and peg.1448 and peg.1449 and peg.1241 and peg.1 and peg.1133 and peg.1845 and peg.1846 and peg.433 and peg.1 and peg.2 and peg.1095 and peg.1362 and peg.1845 and peg.1241 and peg.1242) or (peg.5 and peg.6 and peg.5 and peg.1514 and peg.1627 and peg.16 and peg.1538 and peg.1147 and peg.1117 and peg.1448 and peg.342 and peg.439 and peg.1448 and peg.1449 and peg.1241 and peg.1 and peg.1133 and peg.1845 and peg.1846 and peg.433 and peg.1 and peg.2 and peg.1095 and peg.1362 and peg.1845 and peg.1241 and peg.1242)

88. dUTP:cytidine 5'-phosphotransferase, EC 2.7.1.48
   dUTP + Cytidine <-> CMP + dUDP  (cytosol)
   Genes: peg.1561

89. ATP:nucleoside-diphosphate phosphatransferase, EC 2.7.4.6
   ATP + dGDP <-> ADP + dGTP  (cytosol)
   Genes: peg.1358

90. dGTP:cytidine 5'-phosphotransferase, EC 2.7.1.48
   dGTP + Cytidine <-> CMP + dGDP  (cytosol)
   Genes: peg.1561

91. dCTP:cytidine 5'-phosphotransferase, EC 2.7.1.48
   dCTP + Cytidine <-> CMP + dCDP  (cytosol)
   Genes: peg.1561

92. UDP-N-acetylglucosamine-N-acetylmuramyl-(pentapeptide)pyrophosphoryl-undecaprenol N-acetylglucosamine transferase, EC 2.4.1.227
   UDP-N-acetylglucosamine + Undecaprenyl-diphospho-N-acetylmuramoyl-L-alanyl-D-glutamyl-meso-2-6-diaminopimeloyl-D-alanyl-D-alanine <-> UDP + Undecaprenyl-diphospho-N-acetylmuramoyl--N-acetylglucosamine-L-ala-D-glu-meso-2-6-diaminopimeloyl-D-ala-D-ala  (cytosol)
   Genes: peg.1307

93. Peptidoglycan subunit synthesis
   Undecaprenyl-diphospho-N-acetylmuramoyl--N-acetylglucosamine-L-ala-D-glu-meso-2-6-diaminopimeloyl-D-ala-D-ala + Peptidoglycan polymer (n-1 subunits) <-> Bactoprenyl diphosphate + Peptidoglycan polymer (n subunits)  (cytosol)
   Genes: (peg.1672) or (peg.1340)

94. Undecaprenyl-diphospho-N-acetylmuramoyl-(N-acetylglucosamine)-, EC 6.3.1.2
   ATP + NH3 + Undecaprenyl-diphospho-N-acetylmuramoyl--N-acetylglucosamine-L-ala-D-glu-meso-2-6-diaminopimeloyl-D-ala-D-ala -> ADP + Phosphate + H+ + Undecaprenyl-diphospho-N-acetylmuramoyl-(N-acetylglucosamine)-L-alanyl-D-glutaminyl-meso-2,6-diaminopimeloyl-D-alanyl-D-alanine  (cytosol)
   Genes: peg.1192

95. Anteisobranched phosphatidylethanolamine synthesis
   0.0006954 Dianteisoheptadecanoylphosphatidylethanolamine + 0.0007541 Dianteisopentadecanoylphosphatidylethanolamine <-> Anteisobranched phosphatidylethanolamine  (cytosol)
   Genes: UNIVERSAL

96. anteisoheptadecanoyl-CDPdiacylglycerol:sn-glycerol-3-phosphate 3-phosphatidyltransferase, EC 2.7.8.5
   Glycerol-3-phosphate + CDP-1,2-dianteisoheptadecanoylglycerol <-> CMP + Dianteisoheptadecanoylphosphatidylglycerophosphate  (cytosol)
   Genes: peg.1166

97. anteisoheptadecanoyl-Phosphatidylglycerophosphate phosphohydrolase, EC 3.1.3.27
   H2O + Dianteisoheptadecanoylphosphatidylglycerophosphate -> Phosphate + H+ + Dianteisoheptadecanoylphosphatidylglycerol  (cytosol)
   Genes: INITIAL GAP FILLING

98. Anteisobranched phosphatidylglycerol synthesis
   0.0006676 Dianteisoheptadecanoylphosphatidylglycerol + 0.0007215 Dianteisopentadecanoylphosphatidylglycerol <-> Anteisobranched phosphatidylglycerol  (cytosol)
   Genes: UNIVERSAL

99. anteisoheptadecanoyl-cardiolipin synthase
   2 Dianteisoheptadecanoylphosphatidylglycerol <-> Glycerol + Anteisoheptadecanoylcardiolipin (B. subtilis)  (cytosol)
   Genes: (peg.2011) or (peg.1205)

100. anteisopentadecanoyl-cardiolipin synthase
   2 Dianteisopentadecanoylphosphatidylglycerol <-> Glycerol + Anteisopentadecanoylcardiolipin (B. subtilis)  (cytosol)
   Genes: (peg.2011) or (peg.1205)

101. stearoyl-cardiolipin synthase
   2 Phosphatidylglycerol dioctadecanoyl <-> Glycerol + Stearoylcardiolipin (B. subtilis)  (cytosol)
   Genes: (peg.2011) or (peg.1205)

102. glycerol transport in/out via diffusion reversible
   Glycerol [cytosol] <-> Glycerol [extracellular]
   Genes: peg.1182

103. myristoyl-cardiolipin synthase
   2 Phosphatidylglycerol ditetradecanoyl <-> Glycerol + Myristoylcardiolipin (B. subtilis)  (cytosol)
   Genes: (peg.2011) or (peg.1205)

104. Unbranched cardiolipin synthesis
   0.0002469 Palmitoylcardiolipin (B. subtilis) + 0.0002693 Myristoylcardiolipin (B. subtilis) + 0.000228 Stearoylcardiolipin (B. subtilis) <-> Unbranched cardiolipin  (cytosol)
   Genes: UNIVERSAL

105. Anteisobranched cardiolipin synthesis
   0.0003556 Anteisoheptadecanoylcardiolipin (B. subtilis) + 0.0003864 Anteisopentadecanoylcardiolipin (B. subtilis) <-> Anteisobranched cardiolipin  (cytosol)
   Genes: UNIVERSAL

106. anteisoheptadecanoyl-Diacylglycerol kinase, EC 2.7.1.107
   ATP + 1,2-Dianteisoheptadecanoyl-sn-glycerol <-> ADP + 1,2-dianteisoheptadecanoyl-sn-glycerol 3-phosphate  (cytosol)
   Genes: peg.1521

107. Lysophospholipase L1 (2-acylglycerophosphotidate, n-C12:0) (periplasm), EC 3.1.1.5
   H2O + 1-dodecanoyl-sn-glycerol 3-phosphate <-> H+ + Glycerol-3-phosphate + ddca  (cytosol)
   Genes: (peg.1185) or (peg.1706)

108. Lysophospholipase L2 (2-acylglycerophosphotidate, n-C18:0), EC 3.1.1.5
   H2O + 2-octadecanoyl-sn-glycerol 3-phosphate <-> H+ + Glycerol-3-phosphate + ocdca  (cytosol)
   Genes: (peg.1185) or (peg.1706)

109. myristoyl-glycerol-3-phosphate O-acyltransferase, EC 2.3.1.15
   Glycerol-3-phosphate + Myristoyl-CoA -> CoA + 1-tetradecanoyl-sn-glycerol 3-phosphate  (cytosol)
   Genes: peg.1240 and peg.1112

110. myristoyl-1-acylglycerol-3-phosphate O-acyltransferase, EC 2.3.1.51
   Myristoyl-CoA + 1-tetradecanoyl-sn-glycerol 3-phosphate -> CoA + 1,2-ditetradecanoyl-sn-glycerol 3-phosphate  (cytosol)
   Genes: peg.1669

111. CDP-diacylglycerol synthetase (n-C14:0), EC 2.7.7.41
   CTP + 1,2-ditetradecanoyl-sn-glycerol 3-phosphate <-> PPi + CDP-1,2-ditetradecanoylglycerol  (cytosol)
   Genes: peg.1144

112. Phosphatidylglycerol synthase (n-C14:0), EC 2.7.8.5
   Glycerol-3-phosphate + CDP-1,2-ditetradecanoylglycerol <-> CMP + Phosphatidylglycerophosphate ditetradecanoyl  (cytosol)
   Genes: peg.1166

113. diacylglycerol kinase (n-C14:0), EC 2.7.1.107
   ATP + 1,2-Diacyl-sn-glycerol ditetradecanoyl <-> ADP + 1,2-ditetradecanoyl-sn-glycerol 3-phosphate  (cytosol)
   Genes: peg.1521

114. Lysophospholipase L1 (2-acylglycerophosphotidate, n-C14:0) (periplasm), EC 3.1.1.5
   H2O + 1-tetradecanoyl-sn-glycerol 3-phosphate <-> H+ + Glycerol-3-phosphate + Myristic acid  (cytosol)
   Genes: (peg.1185) or (peg.1706)

115. glycerol-3-phosphate acyltransferase (C16:0), EC 2.3.1.15
   Glycerol-3-phosphate + Palmitoyl-ACP -> ACP + 1-hexadecanoyl-sn-glycerol 3-phosphate  (cytosol)
   Genes: peg.1240 and peg.1112

116. 13-methyl-tetra-decanoyl-ACP:[acyl-carrier-protein] transferase, EC 2.3.1.0
   CoA + 13-methyl-tetra-decanoyl-ACP <-> fa3coa + ACP  (cytosol)
   Genes: peg.1113

117. 12-methyl-tetra-decanoyl-ACP:[acyl-carrier-protein] transferase, EC 2.3.1.0
   CoA + 12-methyl-tetra-decanoyl-ACP <-> fa4coa + ACP  (cytosol)
   Genes: peg.1113

118. anteisopentadecanoyl-glycerol-3-phosphate O-acyltransferase, EC 2.3.1.15
   Glycerol-3-phosphate + fa4coa -> CoA + 1-anteisopentadecanoyl-sn-glycerol 3-phosphate  (cytosol)
   Genes: peg.1240 and peg.1112

119. anteisopentadecanoyl-1-acylglycerol-3-phosphate O-acyltransferase, EC 2.3.1.51
   fa4coa + 1-anteisopentadecanoyl-sn-glycerol 3-phosphate -> CoA + 1,2-dianteisopentadecanoyl-sn-glycerol 3-phosphate  (cytosol)
   Genes: peg.1669

120. anteisopentadecanoyl-Diacylglycerol kinase, EC 2.7.1.107
   ATP + 1,2-Dianteisopentadecanoyl-sn-glycerol <-> ADP + 1,2-dianteisopentadecanoyl-sn-glycerol 3-phosphate  (cytosol)
   Genes: peg.1521

121. anteisopentadecanoyl-phosphatidate cytidylyltransferase, EC 2.7.7.41
   CTP + 1,2-dianteisopentadecanoyl-sn-glycerol 3-phosphate <-> PPi + CDP-1,2-dianteisopentadecanoylglycerol  (cytosol)
   Genes: peg.1144

122. anteisopentadecanoyl-CDPdiacylglycerol:sn-glycerol-3-phosphate 3-phosphatidyltransferase, EC 2.7.8.5
   Glycerol-3-phosphate + CDP-1,2-dianteisopentadecanoylglycerol <-> CMP + Dianteisopentadecanoylphosphatidylglycerophosphate  (cytosol)
   Genes: peg.1166

123. 2-methylbutanoyl-CoA:[acyl-carrier-protein] transferase, EC 2.3.1.0
   2-Methylbutyryl-CoA + ACP <-> CoA + 2-methylbutyryl-ACP  (cytosol)
   Genes: peg.1113

124. 4-methyl-3-oxo-hexanoyl-ACP:malonyl-[acyl-carrier-protein] C-acyltransferase (decarboxylating), EC 2.3.1.0
   H+ + Malonyl-acyl-carrierprotein- + 2-methylbutyryl-ACP -> CO2 + ACP + 4-methyl-3-oxo-hexanoyl-ACP  (cytosol)
   Genes: peg.865 and peg.865 and peg.866

125. tetradecanoyl-ACP:[acyl-carrier-protein] transferase, EC 2.3.1.1
   CoA + Myristoyl-ACP <-> Myristoyl-CoA + ACP  (cytosol)
   Genes: peg.1113

126. 14-methyl-hexa-decanoyl-ACP:[acyl-carrier-protein] transferase, EC 2.3.1.0
   CoA + 14-methyl-hexa-decanoyl-ACP <-> fa12coa + ACP  (cytosol)
   Genes: peg.1113

127. 15-methyl-hexa-decanoyl-ACP:[acyl-carrier-protein] transferase, EC 2.3.1.0
   CoA + 15-methyl-hexa-decanoyl-ACP <-> fa11coa + ACP  (cytosol)
   Genes: peg.1113

128. isoheptadecanoyl-1-acylglycerol-3-phosphate O-acyltransferase, EC 2.3.1.51
   fa11coa + 1-isoheptadecanoyl-sn-glycerol 3-phosphate -> CoA + 1,2-diisoheptadecanoyl-sn-glycerol 3-phosphate  (cytosol)
   Genes: peg.1669

129. isoheptadecanoyl-Diacylglycerol kinase, EC 2.7.1.107
   ATP + 1,2-Diisoheptadecanoyl-sn-glycerol <-> ADP + 1,2-diisoheptadecanoyl-sn-glycerol 3-phosphate  (cytosol)
   Genes: peg.1521

130. isoheptadecanoyl-phosphatidate cytidylyltransferase, EC 2.7.7.41
   CTP + 1,2-diisoheptadecanoyl-sn-glycerol 3-phosphate <-> PPi + CDP-1,2-diisoheptadecanoylglycerol  (cytosol)
   Genes: peg.1144

131. isoheptadecanoyl-CDPdiacylglycerol-serine O-phosphatidyltransferase, EC 2.7.8.8
   L-Serine + CDP-1,2-diisoheptadecanoylglycerol -> CMP + H+ + Diisoheptadecanoylphosphatidylserine  (cytosol)
   Genes: INITIAL GAP FILLING

132. isoheptadecanoyl-phosphatidylserine decarboxylase, EC 4.1.1.65
   2 H+ + Diisoheptadecanoylphosphatidylserine <-> CO2 + Diisoheptadecanoylphosphatidylethanolamine  (cytosol)
   Genes: INITIAL GAP FILLING

133. Isobranched phosphatidylethanolamine synthesis
   0.0003477 Diisoheptadecanoylphosphatidylethanolamine + 0.0003937 Diisotetradecanoylphosphatidylethanolamine + 0.0003771 Diisopentadecanoylphosphatidylethanolamine + 0.0003618 Diisohexadecanoylphosphatidylethanolamine <-> Isobranched phosphatidylethanolamine  (cytosol)
   Genes: UNIVERSAL

134. isoheptadecanoyl-glycerol-3-phosphate O-acyltransferase, EC 2.3.1.15
   Glycerol-3-phosphate + fa11coa -> CoA + 1-isoheptadecanoyl-sn-glycerol 3-phosphate  (cytosol)
   Genes: peg.1240 and peg.1112

135. stearyl-ACP:[acyl-carrier-protein] transferase, EC 2.3.1.3
   CoA + Octodecanoyl-ACP <-> strcoa + ACP  (cytosol)
   Genes: peg.1113

136. stearoyl-1-acylglycerol-3-phosphate O-acyltransferase, EC 2.3.1.51
   strcoa + 1-octadecanoyl-sn-glycerol 3-phosphate -> CoA + 1,2-dioctadecanoyl-sn-glycerol 3-phosphate  (cytosol)
   Genes: peg.1669

137. CDP-diacylglycerol synthetase (n-C18:0), EC 2.7.7.41
   CTP + 1,2-dioctadecanoyl-sn-glycerol 3-phosphate <-> PPi + CDP-1,2-dioctadecanoylglycerol  (cytosol)
   Genes: peg.1144

138. diacylglycerol kinase (n-C18:0), EC 2.7.1.107
   ATP + 1,2-Diacyl-sn-glycerol dioctadecanoyl <-> ADP + 1,2-dioctadecanoyl-sn-glycerol 3-phosphate  (cytosol)
   Genes: peg.1521

139. stearoyl-glycerol-3-phosphate O-acyltransferase, EC 2.3.1.15
   Glycerol-3-phosphate + strcoa -> CoA + 1-octadecanoyl-sn-glycerol 3-phosphate  (cytosol)
   Genes: peg.1240 and peg.1112

140. Lysophospholipase L1 (2-acylglycerophosphotidate, n-C18:0) (periplasm), EC 3.1.1.5
   H2O + 1-octadecanoyl-sn-glycerol 3-phosphate <-> H+ + Glycerol-3-phosphate + ocdca  (cytosol)
   Genes: (peg.1185) or (peg.1706)

141. Phosphatidylglycerol synthase (n-C16:0), EC 2.7.8.5
   Glycerol-3-phosphate + CDP-1,2-dihexadecanoylglycerol <-> CMP + Phosphatidylglycerophosphate dihexadecanoyl  (cytosol)
   Genes: peg.1166

142. Lysophospholipase L2 (2-acylglycerophosphotidate, n-C18:0), EC 3.1.1.5
   H2O + 2-octadecanoyl-sn-glycerol 3-phosphate <-> H+ + Glycerol-3-phosphate + ocdca_C18H35O2  (cytosol)
   Genes: (peg.1185) or (peg.1706)

143. glycerol-3-phosphate acyltransferase (C14:1), EC 2.3.1.15
   Glycerol-3-phosphate + Tetradecenoyl-ACP -> ACP + 1-tetradec-7-enoyl-sn-glycerol 3-phosphate  (cytosol)
   Genes: peg.1240 and peg.1112

144. 1-tetradec-7-enoyl-sn-glycerol 3-phosphate O-acyltransferase (n-C14:1), EC 2.3.1.51
   Tetradecenoyl-ACP + 1-tetradec-7-enoyl-sn-glycerol 3-phosphate -> ACP + 1,2-ditetradec-7-enoyl-sn-glycerol 3-phosphate  (cytosol)
   Genes: peg.1669

145. diacylglycerol kinase (n-C14:1), EC 2.7.1.107
   ATP + 1,2-Diacyl-sn-glycerol ditetradec-7-enoyl <-> ADP + 1,2-ditetradec-7-enoyl-sn-glycerol 3-phosphate  (cytosol)
   Genes: peg.1521

146. CDP-diacylglycerol synthetase (n-C14:1), EC 2.7.7.41
   CTP + 1,2-ditetradec-7-enoyl-sn-glycerol 3-phosphate <-> PPi + CDP-1,2-ditetradec-7-enoylglycerol  (cytosol)
   Genes: peg.1144

147. Phosphatidylglycerol synthase (n-C14:1), EC 2.7.8.5
   Glycerol-3-phosphate + CDP-1,2-ditetradec-7-enoylglycerol <-> CMP + Phosphatidylglycerophosphate ditetradec-7-enoyl  (cytosol)
   Genes: peg.1166

148. Lysophospholipase L1 (2-acylglycerophosphotidate, n-C14:1) (periplasm), EC 3.1.1.5
   H2O + 1-tetradec-7-enoyl-sn-glycerol 3-phosphate <-> H+ + Glycerol-3-phosphate + tetradecenoate  (cytosol)
   Genes: (peg.1185) or (peg.1706)

149. glycerol-3-phosphate acyltransferase (C12:0), EC 2.3.1.15
   Glycerol-3-phosphate + Dodecanoyl-ACP -> ACP + 1-dodecanoyl-sn-glycerol 3-phosphate  (cytosol)
   Genes: peg.1240 and peg.1112

150. 1-tetradecanoyl-sn-glycerol 3-phosphate O-acyltransferase (n-C12:0), EC 2.3.1.51
   Dodecanoyl-ACP + 1-dodecanoyl-sn-glycerol 3-phosphate -> ACP + 1,2-didodecanoyl-sn-glycerol 3-phosphate  (cytosol)
   Genes: peg.1669

151. diacylglycerol kinase (n-C12:0), EC 2.7.1.107
   ATP + 1,2-Diacyl-sn-glycerol didodecanoyl <-> ADP + 1,2-didodecanoyl-sn-glycerol 3-phosphate  (cytosol)
   Genes: peg.1521

152. CDP-diacylglycerol synthetase (n-C12:0), EC 2.7.7.41
   CTP + 1,2-didodecanoyl-sn-glycerol 3-phosphate <-> PPi + CDP-1,2-didodecanoylglycerol  (cytosol)
   Genes: peg.1144

153. Phosphatidylglycerol synthase (n-C16:1), EC 2.7.8.5
   Glycerol-3-phosphate + CDP-1,2-dihexadec-9-enoylglycerol <-> CMP + Phosphatidylglycerophosphate dihexadec-9-enoyl  (cytosol)
   Genes: peg.1166

154. Lysophospholipase L2 (2-acylglycerophosphotidate, n-C14:1), EC 3.1.1.5
   H2O + 2-tetradec-7-enoyl-sn-glycerol 3-phosphate <-> H+ + Glycerol-3-phosphate + tetradecenoate  (cytosol)
   Genes: (peg.1185) or (peg.1706)

155. glycerol-3-phosphate acyltransferase (C18:0), EC 2.3.1.15
   Glycerol-3-phosphate + Octadecanoyl-ACP -> ACP + 1-octadecanoyl-sn-glycerol 3-phosphate  (cytosol)
   Genes: peg.1240 and peg.1112